AGORA2 Escherichia coli DEC5E: Bile acid metabolism
Organism: Escherichia coli DEC5E
6 reactions and 2 genes.

reaction | equation | compartment | EC | gene rule | PMID
7AHSDH: 7-alpha-hydroxysteroid dehydrogenase | Cholate + NAD+ ⇌ 3alpha,12alpha-Dihydroxy-7-oxo-5beta-cholanate + H+ + NADH | cytosol | - | - | -
7AHSDHepp: 7-alpha hydroxysteroid dehydrogenase, NAD+ dependent, cholate specific, periplasmatic | Cholate [periplasm] + NAD+ [cytosol] ⇌ 3alpha,12alpha-Dihydroxy-7-oxo-5beta-cholanate [periplasm] + H+ [cytosol] + NADH [cytosol] | several | - | - | -
CDCA7aHSDHepp: 7-alpha hydroxysteroid dehydrogenase, NAD+ dependent, chenodeoxycholate specific, periplasmatic | chenodeoxycholate [periplasm] + NAD+ [cytosol] ⇌ 7-Dehydrochenodeoxycholate [periplasm] + H+ [cytosol] + NADH [cytosol] | several | - | - | -
GDCABSHepp: Glycodeoxycholate hydrolysis by bile salt hydrolase (EC 3.5.1.24), periplasmatic | Glycodeoxycholic Acid + H2O → deoxycholic acid + Glycine + H+ | periplasm | - | - | -
HC01459OR: rxn03289 | 3alpha,7alpha,12alpha,24-Tetrahydroxy-5beta-cholestanoyl-CoA + NAD+ ⇌ 3alpha,7alpha,12alpha-trihydroxy-24-oxo-5beta-cholestan-26-oyl-CoA(4-) + H+ + NADH | cytosol | - | BC00_RS05130 or BC00_RS13315 | -
TDCABSHepp: Taurodeoxycholate hydrolysis by bile salt hydrolase (EC 3.5.1.24), periplasmatic | H2O + Taurodeoxycholic acid → deoxycholic acid + Taurine | periplasm | - | - | -

Genes: BC00_RS05130, BC00_RS13315